Metal detoxification in Caenorhabditis elegans
Subsystem of Caenorhabditis_elegans_metabolic_network_model_iCEL1273 (LewisLabUCSD/celegans_reconciliation), a genome-scale metabolic model of Caenorhabditis elegans. It holds 2 reactions and 1 gene.

1. Glutathione:poly(4-glutamyl-cysteinyl)glycine 4-glutamylcysteinyltransferase
   Reduced glutathione <-> Phytochelatin + Glycine  (cytosol)
   Genes: pcs-1

Boundary reactions, cytosol, leaves the system: Phytochelatin.